inosine-5'-phosphate biosynthesis II in an organism or community that the file does not name
Subsystem of 4_gapfilling_aucome (AuReMe/MeneVal), a genome-scale metabolic model of an organism or community that the file does not name. It holds 5 reactions and 5 genes.

1. Phosphoribosylaminoimidazole carboxylase
   5-amino-1-(5-phospho-D-ribosyl)imidazole-4-carboxylate + 2 H+ ⇌ 5-amino-1-(5-phospho-β-D-ribosyl)imidazole + CO2  (cytosol)
   Genes: (c0636) or (c0637)

2. IMP 1,2-hydrolase (decyclizing)
   IMP + H2O ⇌ 5-formamido-1-(5-phospho-D-ribosyl)-imidazole-4-carboxamide  (cytosol)
   Genes: c4964

3. 10-Formyltetrahydrofolate:5'-phosphoribosyl-5-amino-4-
   an N10-formyltetrahydrofolate + 5-amino-1-(5-phospho-D-ribosyl)imidazole-4-carboxamide ⇌ a tetrahydrofolate + 5-formamido-1-(5-phospho-D-ribosyl)-imidazole-4-carboxamide  (cytosol)
   Genes: c4964

4. Phosphoribosylaminoimidazole-succinocarboxamide synthase
   5-amino-1-(5-phospho-D-ribosyl)imidazole-4-carboxylate + ATP + L-aspartate → H+ + ADP + phosphate + 5'-phosphoribosyl-4-(N-succinocarboxamide)-5-aminoimidazole  (cytosol)
   Genes: c3004

5. Adenylosuccinate lyase
   5'-phosphoribosyl-4-(N-succinocarboxamide)-5-aminoimidazole ⇌ 5-amino-1-(5-phospho-D-ribosyl)imidazole-4-carboxamide + fumarate  (cytosol)
   Genes: c1510

Genes: c1510, c4964, c0636, c0637, c3004